Pantothenate and CoA biosynthesis in Paenibacillus sp. IHB B 3084
Subsystem of 867076.0 (lanl/friendlyNets), a genome-scale metabolic model of Paenibacillus sp. IHB B 3084. It holds 15 reactions and 11 genes.
The model file names no subsystems; reactions are grouped by the subsystem or pathway that their identifiers have in BiGG, VMH, KEGG or MetaCyc, so a group may be only a fragment of its pathway.

- apo-ACP + CoA <-> Adenosine 3-5-bisphosphate + ACP in the cytosol. CoA:apo-[acyl-carrier-protein] pantetheinephosphotransferase (EC 2.7.8.-, 2.7.8.7), encoded by WP_134911226.1.
- PAN + ATP -> ADP + H+ + 4-phosphopantothenate in the cytosol. ATP:pantothenate 4'-phosphotransferase (EC 2.7.1.33), encoded by WP_134911727.1.
- CTP + L-Cysteine + 4-phosphopantothenate -> (R)-4'-Phosphopantothenoyl-L-cysteine + PPi + CMP + 2 H+ in the cytosol. (R)-4'-Phosphopantothenate:L-cysteine ligase (EC 6.3.2.5), encoded by WP_134913632.1.
- H+ + (R)-4'-Phosphopantothenoyl-L-cysteine -> CO2 + Phosphopantetheine in the cytosol. N-[(R)-4'-Phosphopantothenoyl]-L-cysteine carboxy-lyase (EC 4.1.1.36), encoded by WP_134913632.1.
- Phosphopantetheine + ATP -> PPi + Dephospho-CoA in the cytosol. ATP:pantetheine-4'-phosphate adenylyltransferase (EC 2.7.7.3), encoded by WP_025686336.1.
- Dephospho-CoA + ATP -> ADP + CoA + H+ in the cytosol. ATP:dephospho-CoA 3'-phosphotransferase (EC 2.7.1.24), encoded by WP_134910410.1.
- ATP + L-Cysteine + 4-phosphopantothenate -> PPi + AMP + 2 H+ + (R)-4'-Phosphopantothenoyl-L-cysteine in the cytosol. (R)-4'-Phosphopantothenate:L-cysteine ligase (EC 6.3.2.5, 6.3.2.51), encoded by WP_134913632.1.
- N-Pantothenoylcysteine + ATP -> ADP + H+ + (R)-4'-Phosphopantothenoyl-L-cysteine in the cytosol. ATP:pantothenate 4'-phosphotransferase (EC 2.7.1.33), encoded by WP_134911727.1.
- Pantoate + NADP <-> 2-Dehydropantoate + NADPH + H+ in the cytosol. (R)-Pantoate:NADP+ 2-oxidoreductase (EC 1.1.1.169), encoded by WP_134913478.1 or WP_134911288.1.
- H2O + 3-Methyl-2-oxobutanoate + 5-10-Methylenetetrahydrofolate <-> Tetrahydrofolate + 2-Dehydropantoate in the cytosol. 5,10-Methylenetetrahydrofolate:3-methyl-2-oxobutanoate hydroxymethyltransferase (EC 2.1.2.11), encoded by WP_134913919.1 or WP_134914479.1.
- Pantetheine + ATP -> ADP + H+ + Phosphopantetheine in the cytosol. ATP:pantothenate 4'-phosphotransferase (EC 2.7.1.33, 2.7.1.34), encoded by WP_134911727.1.
- ALCTT + NADPH + H+ <-> NADP + 2,3-Dihydroxy-isovalerate in the cytosol. 2,3-Dihydroxy-3-methylbutanoate:NADP+ oxidoreductase (isomerizing) (EC 1.1.1.86), encoded by WP_014280566.1.
- 2,3-Dihydroxy-isovalerate -> 3-Methyl-2-oxobutanoate + H2O in the cytosol. 2,3-Dihydroxy-3-methylbutanoate hydro-lyase (EC 4.2.1.9), encoded by WP_187644804.1.
- ATP + Pantoate -> ADP + H+ + (2R)-2-hydroxy-3,3-dimethyl-4-(phosphonatooxy)butanoate in the cytosol. ATP:(R)-pantoate 4-phosphotransferase (EC 2.7.1.169), no gene assigned.
- (2R)-2-hydroxy-3,3-dimethyl-4-(phosphonatooxy)butanoate + ATP + beta-Alanine -> PPi + AMP + 2 H+ + 4-phosphopantothenate in the cytosol. (R)-4-phosphopantoate:beta-alanine ligase (AMP-forming) (EC 6.3.2.36), no gene assigned.